Pyrimidine metabolism in Lactobacillus gallinarum
Subsystem of Lactobacillus gallinarum strain An119 (Tjmoutinho/Lactobacillus), a genome-scale metabolic model of Lactobacillus gallinarum. It holds 36 reactions and 33 genes.
The model file names no subsystems; reactions are grouped by the subsystem or pathway that their identifiers have in BiGG, VMH, KEGG or MetaCyc, so a group may be only a fragment of its pathway.

- ATP + CMP + H+ ⇌ ADP + CDP in the cytosol. ATP:CMP phosphotransferase (EC 2.7.4.14, 2.7.4.25), encoded by 52242_._6_._peg_._1910.
- CDP + trdrd → H2O + dCDP + trdox in the cytosol. 2'-Deoxycytidine diphosphate:oxidized-thioredoxin 2'-oxidoreductase (EC 1.17.4.1), encoded by 52242_._6_._peg_._563 and 52242_._6_._peg_._564.
- ATP + H+ + dCMP ⇌ ADP + dCDP in the cytosol. ATP:dCMP phosphotransferase (EC 2.7.4.14, 2.7.4.25), encoded by 52242_._6_._peg_._1910.
- NADPH + H+ + trdox ⇌ NADP + trdrd in the cytosol. NADPH:oxidized-thioredoxin oxidoreductase (EC 1.6.4.5, 1.8.1.9), encoded by 52242_._6_._peg_._303 or 52242_._6_._peg_._454.
- CTP + trdrd → H2O + dCTP + trdox in the cytosol. 2'-Deoxyuridine 5'-triphosphate:oxydized-thioredoxin 2'-oxidoreductase (EC 1.17.4.2), encoded by 52242_._6_._peg_._1538.
- UTP + trdrd → H2O + dUTP + trdox in the cytosol. 2'-Deoxyuridine 5'-triphosphate:oxydized-thioredoxin 2'-oxidoreductase (EC 1.17.4.2), encoded by 52242_._6_._peg_._1538.
- H2O + dUTP → PPi + 2 H+ + dUMP in the cytosol. dUTP nucleotidohydrolase (EC 3.6.1.19, 3.6.1.23), encoded by 52242_._6_._peg_._1413.
- ATP + Deoxyuridine ⇌ ADP + H+ + dUMP in the cytosol. ATP:deoxyuridine 5'-phosphotransferase (EC 2.7.1.21), encoded by 52242_._6_._peg_._916.
- ATP + H+ + dUMP ⇌ ADP + dUDP in the cytosol. ATP:dUMP phosphotransferase (EC 2.7.4.4, 2.7.4.9), encoded by 52242_._6_._peg_._793.
- 5-10-Methylenetetrahydrofolate + dUMP → dTMP + Dihydrofolate in the cytosol. 5,10-Methylenetetrahydrofolate:dUMP C-methyltransferase (EC 2.1.1.45), encoded by 52242_._6_._peg_._2102.
- ATP + Thymidine ⇌ ADP + H+ + dTMP in the cytosol. ATP:thymidine 5'-phosphotransferase (EC 2.7.1.21), encoded by 52242_._6_._peg_._916.
- ATP + H+ + dTMP ⇌ ADP + dTDP in the cytosol. ATP:dTMP phosphotransferase (EC 2.7.4.12, 2.7.4.13, 2.7.4.9), encoded by 52242_._6_._peg_._1380.
- UDP + trdrd → H2O + dUDP + trdox in the cytosol. 2'-Deoxyuridine 5'-diphosphate:oxidized-thioredoxin 2'-oxidoreductase (EC 1.17.4.1), encoded by 52242_._6_._peg_._563 and 52242_._6_._peg_._564.
- H2O + H+ + dCMP → NH3 + dUMP in the cytosol. dCMP aminohydrolase (EC 3.5.4.12), encoded by 52242_._6_._peg_._865.
- PRPP + Orotate → PPi + H+ + Orotidylic acid in the cytosol. Orotidine-5'-phosphate:diphosphate phospho-alpha-D-ribosyl-transferase (EC 2.4.2.10), encoded by 52242_._6_._peg_._1263.
- H+ + Orotidylic acid → CO2 + UMP in the cytosol. orotidine-5'-phosphate carboxy-lyase (UMP-forming) (EC 4.1.1.23), encoded by 52242_._6_._peg_._1264.
- GTP + Uridine ⇌ GDP + H+ + UMP in the cytosol. GTP:uridine 5'-phosphotransferase (EC 2.7.1.48), encoded by 52242_._6_._peg_._1770.
- ATP + H+ + UMP ⇌ ADP + UDP in the cytosol. ATP:UMP phosphotransferase (EC 2.7.4.14, 2.7.4.22, 2.7.4.4), encoded by 52242_._6_._peg_._1448 or 52242_._6_._peg_._793.
- ATP + Uridine ⇌ ADP + H+ + UMP in the cytosol. ATP:uridine 5'-phosphotransferase (EC 2.7.1.48), encoded by 52242_._6_._peg_._1770.
- ITP + Uridine ⇌ H+ + IDP + UMP in the cytosol. ITP:uridine 5'-phosphotransferase (EC 2.7.1.48), encoded by 52242_._6_._peg_._1770.
- ITP + Cytidine ⇌ CMP + H+ + IDP in the cytosol. ITP:cytidine 5'-phosphotransferase (EC 2.7.1.48), encoded by 52242_._6_._peg_._1910.
- H2O + S-Dihydroorotate ⇌ H+ + N-Carbamoyl-L-aspartate in the cytosol. (S)-Dihydroorotate amidohydrolase (EC 3.5.2.3), encoded by 52242_._6_._peg_._1268.
- GTP + Cytidine ⇌ GDP + CMP + H+ in the cytosol. GTP:cytidine 5'-phosphotransferase (EC 2.7.1.-, 2.7.1.48), encoded by 52242_._6_._peg_._1770.
- H2O + 2',3'-Cyclic CMP → H+ + 3'-CMP in the cytosol. 2',3'-Cyclic CMP 3'-nucleotidohydrolase (EC 3.1.4.16), encoded by 52242_._6_._peg_._1923.
- H2O + 2',3'-Cyclic UMP → H+ + 3'-UMP in the cytosol. 2',3'-Cyclic UMP 3'-nucleotidohydrolase (EC 3.1.4.16), encoded by 52242_._6_._peg_._1923.
- H2O + ATP + L-Glutamine + UTP → ADP + Phosphate + L-Glutamate + CTP + 2 H+ in the cytosol. UTP:L-glutamine amido-ligase (ADP-forming) (EC 6.3.4.2), encoded by 52242_._6_._peg_._883.
- ATP + NH3 + UTP ⇌ ADP + Phosphate + CTP + 2 H+ in the cytosol. UTP:ammonia ligase(ADP-forming) (EC 6.3.4.2), encoded by 52242_._6_._peg_._883.
- H2O + 2 ATP + L-Glutamine + H2CO3 → 2 ADP + Phosphate + L-Glutamate + 2 H+ + Carbamoylphosphate in the cytosol. hydrogen-carbonate:L-glutamine amido-ligase (ADP-forming, carbamate-phosphorylating) (EC 6.3.5.5), encoded by (52242_._6_._peg_._1069 or 52242_._6_._peg_._1269) and (52242_._6_._peg_._1070 or 52242_._6_._peg_._1270).
- L-Aspartate + Carbamoylphosphate → Phosphate + H+ + N-Carbamoyl-L-aspartate in the cytosol. Carbamoyl-phosphate:L-aspartate carbamoyltransferase (EC 2.1.3.2), encoded by 52242_._6_._peg_._1267.
- ATP + Cytidine ⇌ ADP + CMP + H+ in the cytosol. ATP:cytidine 5'-phosphotransferase (EC 2.7.1.-, 2.7.1.213, 2.7.1.48), encoded by 52242_._6_._peg_._1770.
- UTP + Cytidine ⇌ UDP + CMP + H+ in the cytosol. UTP:cytidine 5'-phosphotransferase (EC 2.7.1.48), encoded by 52242_._6_._peg_._1770.
- H2O + H+ + Deoxycytidine → NH3 + Deoxyuridine in the cytosol. Deoxycytidine aminohydrolase (EC 3.5.4.14, 3.5.4.5), encoded by 52242_._6_._peg_._800.
- H2O + H+ + Cytidine → NH3 + Uridine in the cytosol. Cytidine aminohydrolase (EC 3.5.4.5), encoded by 52242_._6_._peg_._800.
- Phosphate + Uridine ⇌ Uracil + Ribose 1-phosphate in the cytosol. Uridine:phosphate alpha-D-ribosyltransferase (EC 2.4.2.2, 2.4.2.3), encoded by 52242_._6_._peg_._837 or 52242_._6_._peg_._839.
- Uracil + ribose-5-phosphate → H2O + Pseudouridine 5'-phosphate in the cytosol. uracil hydro-lyase (adding D-ribose 5-phosphate;pseudouridine-5'-phosphate-forming) (EC 3.2.-.-, 4.2.1.70), encoded by 52242_._6_._peg_._1068 and 52242_._6_._peg_._1913 and 52242_._6_._peg_._889.
- Uracil + PRPP → PPi + H+ + UMP in the cytosol. UMP:diphosphate phospho-alpha-D-ribosyltransferase (EC 2.4.2.9), encoded by (52242_._6_._peg_._1266 or 52242_._6_._peg_._1784) and 52242_._6_._peg_._912.

Genes: 52242_._6_._peg_._1910, 52242_._6_._peg_._1538, 52242_._6_._peg_._1264, 52242_._6_._peg_._865, 52242_._6_._peg_._1263, 52242_._6_._peg_._1268, 52242_._6_._peg_._1770, 52242_._6_._peg_._1923, 52242_._6_._peg_._916, 52242_._6_._peg_._1068, 52242_._6_._peg_._1913, 52242_._6_._peg_._889, 52242_._6_._peg_._1266, 52242_._6_._peg_._1784, 52242_._6_._peg_._912, 52242_._6_._peg_._883, 52242_._6_._peg_._1267, 52242_._6_._peg_._1069, 52242_._6_._peg_._1269, 52242_._6_._peg_._1070, 52242_._6_._peg_._1270, 52242_._6_._peg_._837, 52242_._6_._peg_._839, 52242_._6_._peg_._793, 52242_._6_._peg_._800, 52242_._6_._peg_._563, 52242_._6_._peg_._564, 52242_._6_._peg_._1448, 52242_._6_._peg_._1413, 52242_._6_._peg_._1380, 52242_._6_._peg_._303, 52242_._6_._peg_._454, 52242_._6_._peg_._2102